Nitrogen metabolism in an organism or community that the file does not name
Subsystem of YT_bin_39_pep (JianfengLiu1/Biohydrogen_GEMs_iMeta), a genome-scale metabolic model of an organism or community that the file does not name. It holds 7 reactions and 6 genes.
The model file names no subsystems; reactions are grouped by the subsystem or pathway that their identifiers have in BiGG, VMH, KEGG or MetaCyc, so a group may be only a fragment of its pathway.

1. Agmatine deaminase (AGMDA), EC 3.5.3.12
   Agmatine + H2O -> N-Carbamoylputrescine + Ammonium  (cytosol)

2. N-carbamoylputrescine amidohydrolase (CBPAH)
   N-Carbamoylputrescine + 2 H2O + H+ -> Bicarbonate + Ammonium + Putrescine  (cytosol)
   Genes: YT_bin_39_GM001394

3. Glutamate dehydrogenase (NAD) (GDH1), EC 1.4.1.2, 1.4.1.3, 1.4.1.4
   L-Glutamate + H2O + NAD+ <-> 2-Oxoglutarate + 2 H+ + NADH + Ammonia  (cytosol)
   Genes: YT_bin_39_GM000114

4. Glycine cleavage system, cytosol (GLYCL_2), EC 1.4.4.2, 1.8.1.4, 2.1.2.10
   CO2 + 5,10-Methylenetetrahydrofolate + NADH + Ammonium -> Glycine + NAD+ + 5,6,7,8-Tetrahydrofolate  (cytosol)
   Genes: YT_bin_39_GM000473

5. Carboxylic acid dissociation (H2CO3D)
   CO2 + H2O <-> Carbonic acid  (cytosol)
   Genes: YT_bin_39_GM000251

6. Nitrite Reductase (Ubiquinole-8, periplasm) (NTRIR3pp)
   2 H+ [periplasm] + Nitrite [periplasm] + 3 Ubiquinol-8 [cytosol] -> 2 H2O [periplasm] + Ammonium [periplasm] + 3 Ubiquinone-8 [cytosol]
   Genes: YT_bin_39_GM001253

7. Nitrite Reductase (Menaquinole-8, periplasm) (NTRIR4pp)
   2 H+ [periplasm] + 3 Menaquinol 8 [cytosol] + Nitrite [periplasm] -> 2 H2O [periplasm] + 3 Menaquinone 8 [cytosol] + Ammonium [periplasm]
   Genes: YT_bin_39_GM001252 or YT_bin_39_GM001253

Genes: YT_bin_39_GM001394, YT_bin_39_GM000114, YT_bin_39_GM000473, YT_bin_39_GM000251, YT_bin_39_GM001253, YT_bin_39_GM001252